One subsystem of AGORA2 Clostridium botulinum E3 str Alaska E43, a genome-scale metabolic model of Clostridium botulinum E3 str Alaska E43, version 2.01: 7 reactions and 5 genes.

reaction | equation | compartment | EC | gene rule | PMID
Ferrochelatase, Cytosol | Fe2+ + Protoporphyrin => 2 H+ + Protoheme | cytosol | - | - | -
glutamate-1-semialdehyde aminotransferase | L-Glutamate 1-semialdehyde <=> 5-Amino-4-oxopentanoate | cytosol | 5.4.3.8 | CLH_RS12745 | -
Porphobilinogen Synthase | 2 5-Amino-4-oxopentanoate => 2 H2O + H+ + Porphobilinogen | cytosol | 4.2.1.24 | CLH_RS12750 | -
Hydroxymethylbilane Synthase | H2O + 4 Porphobilinogen => Hydroxymethylbilane + 4 Ammonium | cytosol | 2.5.1.61, 4.3.1.8 | CLH_RS12760 | -
Uroporphyrinogen-Iii Synthase | Hydroxymethylbilane => H2O + Uroporphyrinogen III | cytosol | 4.2.1.75 | CLH_RS12755 | -
Uroporphyrinogen Decarboxylase (Uroporphyrinogen Iii) | 4 H+ + Uroporphyrinogen III => 4 CO2 + Coproporphyrinogen III | cytosol | 4.1.1.37 | - | -
Coproporphyrinogen Oxidase (O2 Required) | Coproporphyrinogen III + 2 H+ + O2 => 2 CO2 + 2 H2O + Protoporphyrinogen IX | cytosol | 1.3.3.3 | CLH_RS04115 | -

Subsystem: Heme synthesis